One subsystem of AGORA2 Escherichia coli p0305293 14, a genome-scale metabolic model of Escherichia coli p0305293 14, version 2.01: 9 reactions and 8 genes.

reaction | equation | compartment | EC | gene rule | PMID
(S)-3-Hydroxybutanoyl-coa[c] 3-epimerase | (S)-3-hydroxybutanoyl-CoA(4-) ⇌ (R)-3-hydroxybutanoyl-CoA(4-) | cytosol | 5.1.2.3 | ECP030529314_RS15260 or ECP030529314_RS23390 | -
Acetyl-CoA:acetoacetyl-CoA transferase, reversible | Acetoacetyl-CoA + Acetate ⇌ Acetoacetate + Acetyl-CoA | cytosol | 2.8.3.8 | ECP030529314_RS11350 and ECP030529314_RS11350 | -
(R)-3-Hydroxybutanoate:NAD+ oxidoreductase | (R)-3-hydroxybutyrate + Nicotinamide adenine dinucleotide ⇌ Acetoacetate + proton + Nicotinamide adenine dinucleotide - reduced | cytosol | 1.1.1.30 | ECP030529314_RS17270 | -
Acetyl-CoA:butyrate-CoA transferase, reversible | Acetate + Butanoyl-CoA ⇌ Acetyl-CoA + Butyrate | cytosol | 2.8.3.8 | ECP030529314_RS11350 and ECP030529314_RS11350 | -
glutaryl-CoA dehydrogenase | Flavin adenine dinucleotide oxidized + glutaryl-CoA(5-) + proton → crotonoyl-CoA(4-) + Carbon dioxide + Flavin adenine dinucleotide reduced | cytosol | 1.3.8.6 | - | -
acyl-CoA dehydrogenase (butanoyl-CoA) | crotonoyl-CoA(4-) + proton + Nicotinamide adenine dinucleotide - reduced ⇌ Butanoyl-CoA + Nicotinamide adenine dinucleotide | cytosol | 1.3.8.1 | ECP030529314_RS03210 | -
malate decarboxylating oxidoreductase (decarboxylating) | D-Malate + Nicotinamide adenine dinucleotide → Carbon dioxide + Nicotinamide adenine dinucleotide - reduced + Pyruvate | cytosol | 1.1.1.83 | ECP030529314_RS11925 and ECP030529314_RS11925 | -
succinate-semialdehyde dehydrogenase (NAD), reversible | Water + Nicotinamide adenine dinucleotide + Succinic semialdehyde ⇌ 2 proton + Nicotinamide adenine dinucleotide - reduced + Succinate | cytosol | 1.2.1.16, 1.2.1.24 | ECP030529314_RS10220 | -
succinate-semialdehyde dehydrogenase (NADP), reversible | Water + Nicotinamide adenine dinucleotide phosphate + Succinic semialdehyde ⇌ 2 proton + Nicotinamide adenine dinucleotide phosphate - reduced + Succinate | cytosol | 1.2.1.16 | ECP030529314_RS16790 | -

Genes: ECP030529314_RS15260, ECP030529314_RS23390, ECP030529314_RS11350, ECP030529314_RS03210, ECP030529314_RS17270, ECP030529314_RS11925, ECP030529314_RS10220, ECP030529314_RS16790

Subsystem: Butanoate metabolism